One subsystem of Path2Models BMID000000140468, a genome-scale metabolic model of Shigella sonnei (strain Ss046): 1 reaction and 2 genes.
The model assigns no subsystems; reactions are grouped by the KEGG pathway of their KEGG reaction, so a group may be only a fragment of its pathway. Arrows are two-way because the pipeline did not curate directions.

1. FMNH2:NAD+ oxidoreductase, EC 1.5.1.-, 1.5.1.29, 1.5.1.39, 1.5.1.41, 1.5.1.42
   2 H(+) + NADH(2-) + flavin mononucleotide <-> FMNH2 + NAD(+)  (intracellular)
   Genes: SSON_4017 or SSON_0940

Genes: SSON_4017, SSON_0940

Subsystem: Biosynthesis of type II polyketide products